Redox Metabolism in an organism or community that the file does not name
Subsystem of P1_F2 (Mvgnu/glyclact), a genome-scale metabolic model of an organism or community that the file does not name. It holds 3 reactions and 3 genes.
The model file names no subsystems; reactions are grouped by the subsystem or pathway that their identifiers have in BiGG, VMH, KEGG or MetaCyc, so a group may be only a fragment of its pathway.

reaction | equation | compartment | EC | gene rule | PMID
ALDD1: Aldehyde dehydrogenase  formaldehyde  NAD | Formaldehyde + H2O + NAD+ => Formate + 2 H+ + NADH | cytosol | 1.2.1.46 | HKFHAEKI_03434 or HKFHAEKI_03663 | -
CMCBTFL | Carboxymycobactin T (R=8 carbon, final carbon is carboxyl group) [cytosol] + Iron (Fe3+) [extracellular space] => Iron(III) chelated carboxymycobactin T (R=8 carbon, final carbon is carboxyl group) [cytosol] | several | - | HKFHAEKI_04697 | -
CMCBTFU | Iron(III) chelated carboxymycobactin T (R=8 carbon, final carbon is carboxyl group) => Carboxymycobactin T (R=8 carbon, final carbon is carboxyl group) + Iron (Fe3+) + H+ | cytosol | - | HKFHAEKI_04697 | -